Vitamin B6 metabolism in Salmonella enterica subsp enterica serovar Newport str CVM 35199
Subsystem of AGORA2 Salmonella enterica subsp enterica serovar Newport str CVM 35199, a genome-scale metabolic model of Salmonella enterica subsp enterica serovar Newport str CVM 35199, version 2.01. It holds 14 reactions and 19 genes.

reaction | equation | compartment | EC | gene rule | PMID
E4PD: Erythrose 4-phosphate dehydrogenase | D-Erythrose 4-phosphate + H2O + NAD+ <=> 4-Phospho-D-erythronate + 2 H+ + NADH | cytosol | 1.2.1.72 | SEEN199_RS45990 or (WP_000218338.1 or SEEN199_RS33400) | -
PERD: Erythronate 4-phosphate (4per) dehydrogenase | 4-Phospho-D-erythronate + NAD+ <=> H+ + NADH + 2-Oxo-3-hydroxy-4-phosphobutanoate | cytosol | 1.1.1.290 | 789643.3.1383_3.peg | -
OHPBAT: O-Phospho-4-hydroxy-L-threonine:2-oxoglutarate aminotransferase | L-glutamate + 2-Oxo-3-hydroxy-4-phosphobutanoate <=> 2-Oxoglutarate + O-Phospho-4-hydroxy-L-threonine | cytosol | 2.6.1.52 | 789643.3.4077.peg | -
4HTHRS: 4-Hydroxy-L-threonine synthase | H2O + O-Phospho-4-hydroxy-L-threonine => 4-Hydroxy-L-threonine + phosphate | cytosol | 4.2.3.1 | SEEN199_RS39220 or WP_000781105.1 | -
PHTHRDH: NAD-dependent threonine 4-phosphate dehydrogenase | NAD+ + O-Phospho-4-hydroxy-L-threonine <=> 2-Amino-3-oxo-4-phosphonooxybutyrate + H+ + NADH | cytosol | 1.1.1.262 | 789643.3.4315_6.peg | -
AMOPBHL: 4-hydroxythreonine-4-phosphate dehydrogenase | 2-Amino-3-oxo-4-phosphonooxybutyrate + H+ => 3-Amino-2-oxopropyl phosphate + CO2 | cytosol | 1.1.1.262 | SEEN199_RS44735 or SEEN199_RS44365 | -
PDX5PSYN: pyridoxine 5-phosphate synthase | 3-Amino-2-oxopropyl phosphate + 1-deoxy-D-xylulose 5-phosphate => 2 H2O + H+ + Pyridoxine 5-phosphate + phosphate | cytosol | 2.6.99.2 | 789643.3.2747.peg | -
PDX5PO: Pyridoxine 5-Phosphate Oxidase | O2 + Pyridoxine 5-phosphate => Hydrogen peroxide + Pyridoxal 5-phosphate | cytosol | 1.4.3.5 | 789643.3.4496.peg | -
PDX5PO2: pyridoxine 5-phosphate oxidase (anaerboic | NAD+ + Pyridoxine 5-phosphate => H+ + NADH + Pyridoxal 5-phosphate | cytosol | 1.4.3.5 | - | -
POTOR: 4-(phosphonooxy)threonine:NAD oxidoreductase | NAD+ + O-Phospho-4-hydroxy-L-threonine <=> 3-Amino-2-oxopropyl phosphate + CO2 + NADH | cytosol | - | SEEN199_RS44735 or SEEN199_RS44365 | -
PYDAMK: Pyridoxamine Kinase | ATP + Pyridoxamine => ADP + H+ + Pyridoxamine 5-phosphate | cytosol | 2.7.1.35 | (SEEN199_RS30435 or SEEN199_RS45215) or (SEEN199_RS39225 or WP_000241685.1) | -
PYAM5POr: Pyridoxamine 5-Phosphate Oxidase | H2O + O2 + Pyridoxamine 5-phosphate => Hydrogen peroxide + Ammonium + Pyridoxal 5-phosphate | cytosol | 1.4.3.5 | SEEN199_RS45225 | -
PYDXK: Pyridoxal Kinase | ATP + Pyridoxal => ADP + H+ + Pyridoxal 5-phosphate | cytosol | 2.7.1.35 | 789643.3.1319_11.peg or 789643.3.4494_11.peg | -
PYDXNK: Pyridoxine Kinase | ATP + Pyridoxine => ADP + H+ + Pyridoxine 5-phosphate | cytosol | 2.7.1.35 | (SEEN199_RS30435 or SEEN199_RS45215) or (SEEN199_RS39225 or WP_000241685.1) | -